Fatty acid biosynthesis - Streptomyces sp. RPA4-5
KEGG pathway srpa00061
Organism: Streptomyces sp. RPA4-5 (Prokaryotes > Bacteria > Actinomycetota > Streptomyces)
The steps and any description are KEGG's general ones. This genome's genes are matched to them by orthology.
Class: Metabolism > Lipid metabolism

Fatty acid biosynthesis, initiation (module M00082, partly present):
Step 1: Acetyl-CoA <=> Malonyl-CoA. ATP + Acetyl-CoA + HCO3- <=> ADP + Orthophosphate + Malonyl-CoA (R00742, EC 6.4.1.2). Catalysed by acetyl-CoA/propionyl-CoA/long-chain acyl-CoA carboxylase, biotin carboxylase, biotin carboxyl carrier protein: HEP86_25625.
Step 2: Malonyl-CoA => Malonyl-[acyl-carrier protein]. Malonyl-CoA + Acyl-carrier protein <=> CoA + Malonyl-[acyl-carrier protein] (R01626, EC 2.3.1.39). Catalysed by [acyl-carrier-protein] S-malonyltransferase: HEP86_06050, HEP86_13430.
Step 3: From the substrate of step 1: Acetyl-CoA => Acetyl-[acyl-carrier protein]. Reaction R01624. No gene is listed for this step.
Step 4: Acetyl-[acyl-carrier protein] + Malonyl-[acyl-carrier protein] => Acetoacetyl-[acp]. Acetyl-[acyl-carrier protein] + Malonyl-[acyl-carrier protein] <=> Acetoacetyl-[acp] + CO2 + Acyl-carrier protein (R04355, EC 2.3.1.179). Catalysed by 3-oxoacyl-[acyl-carrier-protein] synthase II: fabF (HEP86_13445).
* Alternative to steps 3-4: Acetyl-CoA + Malonyl-[acyl-carrier protein] => Acetoacetyl-[acp]. Acetyl-CoA + Malonyl-[acyl-carrier protein] <=> Acetoacetyl-[acp] + CoA + CO2 (R10707, EC 2.3.1.180). Catalysed by 3-oxoacyl-[acyl-carrier-protein] synthase III: HEP86_13435, HEP86_27140.

Further reactions:
* Acetoacetyl-[acp] <=> (3R)-3-Hydroxybutanoyl-[acyl-carrier protein]. (3R)-3-Hydroxybutanoyl-[acyl-carrier protein] + NADP+ <=> Acetoacetyl-[acp] + NADPH + H+ (R04533, EC 1.1.1.100). Catalysed by 3-oxoacyl-[acyl-carrier protein] reductase: HEP86_04820, fabG (HEP86_05705), HEP86_05785, HEP86_09305, fabG (HEP86_10280), HEP86_10450, HEP86_14945, HEP86_27055, HEP86_29545, HEP86_31125, HEP86_32705, HEP86_35980, HEP86_37685.
* But-2-enoyl-[acyl-carrier protein] <=> Butyryl-[acp]. Butyryl-[acp] + NAD+ <=> But-2-enoyl-[acyl-carrier protein] + NADH + H+ (R04429, EC 1.3.1.9). Catalysed by enoyl-[acyl-carrier protein] reductase / trans-2-enoyl-CoA reductase (NAD+): fabV (HEP86_01040).
* Butyryl-[acp] + Malonyl-[acyl-carrier protein] => 3-Oxohexanoyl-[acp]. Butyryl-[acp] + Malonyl-[acyl-carrier protein] <=> 3-Oxohexanoyl-[acp] + CO2 + Acyl-carrier protein (R04952, EC 2.3.1.179). Catalysed by 3-oxoacyl-[acyl-carrier-protein] synthase II: fabF.
* 3-Oxohexanoyl-[acp] <=> (3R)-3-Hydroxyhexanoyl-[acyl-carrier protein]. (3R)-3-Hydroxyhexanoyl-[acyl-carrier protein] + NADP+ <=> 3-Oxohexanoyl-[acp] + NADPH + H+ (R04953, EC 1.1.1.100). Catalysed by 3-oxoacyl-[acyl-carrier protein] reductase: HEP86_04820, fabG, HEP86_05785, HEP86_09305, HEP86_10450, HEP86_14945, HEP86_27055, HEP86_29545, HEP86_31125, HEP86_32705, HEP86_35980, HEP86_37685.
* trans-Hex-2-enoyl-[acp] <=> Hexanoyl-[acp]. Hexanoyl-[acp] + NAD+ <=> trans-Hex-2-enoyl-[acp] + NADH + H+ (R04955, EC 1.3.1.9). Catalysed by enoyl-[acyl-carrier protein] reductase / trans-2-enoyl-CoA reductase (NAD+): fabV.
* Hexanoyl-[acp] + Malonyl-[acyl-carrier protein] => 3-Oxooctanoyl-[acp]. Hexanoyl-[acp] + Malonyl-[acyl-carrier protein] <=> 3-Oxooctanoyl-[acp] + CO2 + Acyl-carrier protein (R04957, EC 2.3.1.179). Catalysed by 3-oxoacyl-[acyl-carrier-protein] synthase II: fabF.
* 3-Oxooctanoyl-[acp] <=> (3R)-3-Hydroxyoctanoyl-[acyl-carrier protein]. (3R)-3-Hydroxyoctanoyl-[acyl-carrier protein] + NADP+ <=> 3-Oxooctanoyl-[acp] + NADPH + H+ (R04536, EC 1.1.1.100). Catalysed by 3-oxoacyl-[acyl-carrier protein] reductase: HEP86_04820, fabG, HEP86_05785, HEP86_09305, HEP86_10450, HEP86_14945, HEP86_27055, HEP86_29545, HEP86_31125, HEP86_32705, HEP86_35980, HEP86_37685.
* trans-Oct-2-enoyl-[acp] <=> Octanoyl-[acp]. Octanoyl-[acp] + NAD+ <=> trans-Oct-2-enoyl-[acp] + NADH + H+ (R04958, EC 1.3.1.9). Catalysed by enoyl-[acyl-carrier protein] reductase / trans-2-enoyl-CoA reductase (NAD+): fabV.
* Octanoyl-[acp] + Malonyl-[acyl-carrier protein] => 3-Oxodecanoyl-[acp]. Octanoyl-[acp] + Malonyl-[acyl-carrier protein] <=> 3-Oxodecanoyl-[acp] + CO2 + Acyl-carrier protein (R04960, EC 2.3.1.179). Catalysed by 3-oxoacyl-[acyl-carrier-protein] synthase II: fabF.
* 3-Oxodecanoyl-[acp] <=> (3R)-3-Hydroxydecanoyl-[acyl-carrier protein]. (3R)-3-Hydroxydecanoyl-[acyl-carrier protein] + NADP+ <=> 3-Oxodecanoyl-[acp] + NADPH (R04534, EC 1.1.1.100). Catalysed by 3-oxoacyl-[acyl-carrier protein] reductase: HEP86_04820, fabG, HEP86_05785, HEP86_09305, HEP86_10450, HEP86_14945, HEP86_27055, HEP86_29545, HEP86_31125, HEP86_32705, HEP86_35980, HEP86_37685.
* trans-Dec-2-enoyl-[acp] <=> Decanoyl-[acp]. Decanoyl-[acp] + NAD+ <=> trans-Dec-2-enoyl-[acp] + NADH + H+ (R04961, EC 1.3.1.9). Catalysed by enoyl-[acyl-carrier protein] reductase / trans-2-enoyl-CoA reductase (NAD+): fabV.
* Decanoyl-[acp] + Malonyl-[acyl-carrier protein] => 3-Oxododecanoyl-[acp]. Decanoyl-[acp] + Malonyl-[acyl-carrier protein] <=> 3-Oxododecanoyl-[acp] + CO2 + Acyl-carrier protein (R04963, EC 2.3.1.179). Catalysed by 3-oxoacyl-[acyl-carrier-protein] synthase II: fabF.
* 3-Oxododecanoyl-[acp] <=> (3R)-3-Hydroxydodecanoyl-[acyl-carrier protein]. (3R)-3-Hydroxydodecanoyl-[acyl-carrier protein] + NADP+ <=> 3-Oxododecanoyl-[acp] + NADPH + H+ (R04964, EC 1.1.1.100). Catalysed by 3-oxoacyl-[acyl-carrier protein] reductase: HEP86_04820, fabG, HEP86_05785, HEP86_09305, HEP86_10450, HEP86_14945, HEP86_27055, HEP86_29545, HEP86_31125, HEP86_32705, HEP86_35980, HEP86_37685.
* trans-Dodec-2-enoyl-[acp] <=> Dodecanoyl-[acyl-carrier protein]. Dodecanoyl-[acyl-carrier protein] + NAD+ <=> trans-Dodec-2-enoyl-[acp] + NADH + H+ (R04724, EC 1.3.1.9). Catalysed by enoyl-[acyl-carrier protein] reductase / trans-2-enoyl-CoA reductase (NAD+): fabV.
* Dodecanoyl-[acyl-carrier protein] + Malonyl-[acyl-carrier protein] => 3-Oxotetradecanoyl-[acp]. Dodecanoyl-[acyl-carrier protein] + Malonyl-[acyl-carrier protein] <=> 3-Oxotetradecanoyl-[acp] + CO2 + Acyl-carrier protein (R04726, EC 2.3.1.179). Catalysed by 3-oxoacyl-[acyl-carrier-protein] synthase II: fabF.
* 3-Oxotetradecanoyl-[acp] <=> (3R)-3-Hydroxytetradecanoyl-[acyl-carrier protein]. (3R)-3-Hydroxytetradecanoyl-[acyl-carrier protein] + NADP+ <=> 3-Oxotetradecanoyl-[acp] + NADPH + H+ (R04566, EC 1.1.1.100). Catalysed by 3-oxoacyl-[acyl-carrier protein] reductase: HEP86_04820, fabG, HEP86_05785, HEP86_09305, HEP86_10450, HEP86_14945, HEP86_27055, HEP86_29545, HEP86_31125, HEP86_32705, HEP86_35980, HEP86_37685.
* trans-Tetradec-2-enoyl-[acp] <=> Tetradecanoyl-[acp]. Tetradecanoyl-[acp] + NAD+ <=> trans-Tetradec-2-enoyl-[acp] + NADH + H+ (R04966, EC 1.3.1.9). Catalysed by enoyl-[acyl-carrier protein] reductase / trans-2-enoyl-CoA reductase (NAD+): fabV.
* Tetradecanoyl-[acp] + Malonyl-[acyl-carrier protein] => 3-Oxohexadecanoyl-[acp]. Tetradecanoyl-[acp] + Malonyl-[acyl-carrier protein] <=> 3-Oxohexadecanoyl-[acp] + CO2 + Acyl-carrier protein (R04968, EC 2.3.1.179). Catalysed by 3-oxoacyl-[acyl-carrier-protein] synthase II: fabF.
* 3-Oxohexadecanoyl-[acp] <=> (3R)-3-Hydroxypalmitoyl-[acyl-carrier protein]. (3R)-3-Hydroxypalmitoyl-[acyl-carrier protein] + NADP+ <=> 3-Oxohexadecanoyl-[acp] + NADPH + H+ (R04543, EC 1.1.1.100). Catalysed by 3-oxoacyl-[acyl-carrier protein] reductase: HEP86_04820, fabG, HEP86_05785, HEP86_09305, HEP86_10450, HEP86_14945, HEP86_27055, HEP86_29545, HEP86_31125, HEP86_32705, HEP86_35980, HEP86_37685.
* trans-Hexadec-2-enoyl-[acp] <=> Hexadecanoyl-[acp]. Hexadecanoyl-[acp] + NAD+ <=> trans-Hexadec-2-enoyl-[acp] + NADH + H+ (R04969, EC 1.3.1.9). Catalysed by enoyl-[acyl-carrier protein] reductase / trans-2-enoyl-CoA reductase (NAD+): fabV.
* Hexadecanoic acid => Palmitoyl-CoA. ATP + Hexadecanoic acid + CoA <=> AMP + Palmitoyl-CoA + Diphosphate (R01280, EC 6.2.1.3). Catalysed by long-chain-fatty-acid---CoA ligase: HEP86_06075, HEP86_06715, HEP86_09590, HEP86_11860, HEP86_14255, HEP86_15645, HEP86_18670, HEP86_31675, HEP86_33225, HEP86_34190.
* Acyl-[acyl-carrier protein] + Malonyl-[acyl-carrier protein] => 3-Oxoacyl-[acyl-carrier protein]. Acyl-[acyl-carrier protein] + Malonyl-[acyl-carrier protein] <=> 3-Oxoacyl-[acyl-carrier protein] + CO2 + Acyl-carrier protein (R02768, EC 2.3.1.179). Catalysed by 3-oxoacyl-[acyl-carrier-protein] synthase II: fabF.
* 3-Oxoacyl-[acyl-carrier protein] <=> (3R)-3-Hydroxyacyl-[acyl-carrier protein]. (3R)-3-Hydroxyacyl-[acyl-carrier protein] + NADP+ <=> 3-Oxoacyl-[acyl-carrier protein] + NADPH + H+ (R02767, EC 1.1.1.100). Catalysed by 3-oxoacyl-[acyl-carrier protein] reductase: HEP86_04820, fabG, HEP86_05785, HEP86_09305, HEP86_10450, HEP86_14945, HEP86_27055, HEP86_29545, HEP86_31125, HEP86_32705, HEP86_35980, HEP86_37685.
* trans-2,3-Dehydroacyl-[acyl-carrier protein] <=> Acyl-[acyl-carrier protein]. Acyl-[acyl-carrier protein] + NAD+ <=> trans-2,3-Dehydroacyl-[acyl-carrier protein] + NADH + H+ (R01403, EC 1.3.1.9). Catalysed by enoyl-[acyl-carrier protein] reductase / trans-2-enoyl-CoA reductase (NAD+): fabV.
* Hexadecanoyl-[acp] + Malonyl-[acyl-carrier protein] => 3-Oxostearoyl-[acp]. Hexadecanoyl-[acp] + Malonyl-[acyl-carrier protein] <=> 3-Oxostearoyl-[acp] + Acyl-carrier protein + CO2 (R07762, EC 2.3.1.179). Catalysed by 3-oxoacyl-[acyl-carrier-protein] synthase II: fabF.
* 3-Oxostearoyl-[acp] <=> (3R)-3-Hydroxyoctadecanoyl-[acyl-carrier protein]. 3-Oxostearoyl-[acp] + NADPH + H+ <=> (3R)-3-Hydroxyoctadecanoyl-[acyl-carrier protein] + NADP+ (R07763, EC 1.1.1.100). Catalysed by 3-oxoacyl-[acyl-carrier protein] reductase: HEP86_04820, fabG, HEP86_05785, HEP86_09305, HEP86_10450, HEP86_14945, HEP86_27055, HEP86_29545, HEP86_31125, HEP86_32705, HEP86_35980, HEP86_37685.
* Octadecanoyl-[acyl-carrier protein] => Oleoyl-[acyl-carrier protein]. Octadecanoyl-[acyl-carrier protein] + 2 Reduced ferredoxin + Oxygen + 2 H+ <=> Oleoyl-[acyl-carrier protein] + 2 Oxidized ferredoxin + 2 H2O (R03370, EC 1.14.19.2). Catalysed by acyl-[acyl-carrier protein] desaturase: HEP86_14675.
* Hexadecanoyl-[acp] => Hexadecenoyl-[acyl-carrier protein]. Hexadecanoyl-[acp] + 2 Reduced ferredoxin + Oxygen + 2 H+ <=> Hexadecenoyl-[acyl-carrier protein] + 2 Oxidized ferredoxin + 2 H2O (R08161, EC 1.14.19.2). Catalysed by acyl-[acyl-carrier protein] desaturase: HEP86_14675.
* Long-chain fatty acid => Long-chain acyl-CoA. ATP + Long-chain fatty acid + CoA <=> AMP + Diphosphate + Long-chain acyl-CoA (R00390, EC 6.2.1.3). Catalysed by long-chain-fatty-acid---CoA ligase: HEP86_06075, HEP86_06715, HEP86_09590, HEP86_11860, HEP86_14255, HEP86_15645, HEP86_18670, HEP86_31675, HEP86_33225, HEP86_34190.

Compounds on the reference map, across all species:
Acetyl-CoA; Malonyl-CoA; Palmitoyl-CoA; Acyl-[acyl-carrier protein]; Acyl-carrier protein; Hexadecanoic acid; Malonate; Long-chain fatty acid; 3-Oxoacyl-[acyl-carrier protein]; trans-2,3-Dehydroacyl-[acyl-carrier protein]; (9Z)-Octadecenoic acid; Oleoyl-[acyl-carrier protein]; Malonyl-[acyl-carrier protein]; (3R)-3-Hydroxyacyl-[acyl-carrier protein]; Octadecanoic acid; Decanoic acid; Dodecanoic acid; Long-chain acyl-CoA; Acetyl-[acyl-carrier protein]; Octadecanoyl-[acyl-carrier protein]; cis-Dec-3-enoyl-[acp]; But-2-enoyl-[acyl-carrier protein]; (3R)-3-Hydroxybutanoyl-[acyl-carrier protein]; (3R)-3-Hydroxydecanoyl-[acyl-carrier protein]; (3R)-3-Hydroxyoctanoyl-[acyl-carrier protein]; (3R)-3-Hydroxypalmitoyl-[acyl-carrier protein]; (3R)-3-Hydroxytetradecanoyl-[acyl-carrier protein]; Dodecanoyl-[acyl-carrier protein]; Acetoacetyl-[acp]; Butyryl-[acp]; 3-Oxohexanoyl-[acp]; (3R)-3-Hydroxyhexanoyl-[acyl-carrier protein]; trans-Hex-2-enoyl-[acp]; Hexanoyl-[acp]; 3-Oxooctanoyl-[acp]; trans-Oct-2-enoyl-[acp]; Octanoyl-[acp]; 3-Oxodecanoyl-[acp]; trans-Dec-2-enoyl-[acp]; Decanoyl-[acp]; 3-Oxododecanoyl-[acp]; (3R)-3-Hydroxydodecanoyl-[acyl-carrier protein]; trans-Dodec-2-enoyl-[acp]; 3-Oxotetradecanoyl-[acp]; trans-Tetradec-2-enoyl-[acp]; Tetradecanoyl-[acp]; 3-Oxohexadecanoyl-[acp]; trans-Hexadec-2-enoyl-[acp]; Hexadecanoyl-[acp]; Octanoic acid; Tetradecanoic acid; (9Z)-Hexadecenoic acid; 3-Oxostearoyl-[acp]; (3R)-3-Hydroxyoctadecanoyl-[acyl-carrier protein]; (2E)-Octadecenoyl-[acp]; Hexadecenoyl-[acyl-carrier protein]; Long-chain acyl-[acyl-carrier protein]; n-7 Unsaturated acyl-[acyl-carrier protein]

Modules complete in this genome:
* beta-Oxidation, acyl-CoA synthesis (M00086)

Related pathways:
* Citrate cycle (TCA cycle); Fatty acid degradation; Mycolic acid biosynthesis; beta-Alanine metabolism; Glycerolipid metabolism; Glycerophospholipid metabolism; Pyruvate metabolism; Lipoic acid metabolism
